A KEGG organism pathway
Organism: Vibrio tarriae (Prokaryotes > Bacteria > other Gammaproteobacteria > Vibrio)
The steps and any description are KEGG's general ones. This genome's genes are matched to them by orthology.
Only part of this genome's gene assignments is listed here. (part 6 of 7)

## Further reactions
- Thiosulfate <=> Sulfite. Thiosulfate + Cyanide ion <=> Sulfite + Thiocyanate (R01931, EC 2.8.1.1). Catalysed by thiosulfate/3-mercaptopyruvate sulfurtransferase: CEQ48_00270; thiosulfate sulfurtransferase: CEQ48_19235; thiosulfate sulfurtransferase: CEQ48_02175.
- P1,P4-Bis(5'-adenosyl)tetraphosphate <=> ADP. P1,P4-Bis(5'-adenosyl)tetraphosphate + H2O <=> 2 ADP (R00125, EC 3.6.1.41). Catalysed by bis(5'-nucleosyl)-tetraphosphatase (symmetrical): CEQ48_16655.
- AMP <=> Adenine. AMP + H2O <=> Adenine + D-Ribose 5-phosphate (R00182, EC 3.2.2.4). Catalysed by pyrimidine/purine-5'-nucleotide nucleosidase: CEQ48_14420.
- Adenosine <=> Adenine. Adenosine + Orthophosphate <=> Adenine + alpha-D-Ribose 1-phosphate (R01561, EC 2.4.2.1). Catalysed by purine-nucleoside phosphorylase: deoD; purine-nucleoside/S-methyl-5'-thioadenosine phosphorylase / adenosine deaminase: CEQ48_15330; purine/pyrimidine-nucleoside phosphorylase: CEQ48_03380.
- AMP <=> Adenine. AMP + Diphosphate <=> Adenine + 5-Phospho-alpha-D-ribose 1-diphosphate (R00190, EC 2.4.2.7). Catalysed by adenine phosphoribosyltransferase: CEQ48_13645.
- ATP <=> AMP. ATP + H2O <=> AMP + Diphosphate (R00087, EC 3.6.1.9). Catalysed by nucleoside triphosphate diphosphatase: CEQ48_06790.
- ATP <=> 3',5'-Cyclic AMP. ATP <=> 3',5'-Cyclic AMP + Diphosphate (R00089, EC 4.6.1.1). Catalysed by adenylate cyclase, class 1: CEQ48_19325.
- 3',5'-Cyclic AMP <=> AMP. 3',5'-Cyclic AMP + H2O <=> AMP (R00191, EC 3.1.4.53). Catalysed by 3',5'-cyclic-AMP phosphodiesterase: CEQ48_06870.
- dATP <=> dADP. dATP + Pyruvate <=> dADP + Phosphoenolpyruvate (R01138, EC 2.7.1.40). Catalysed by pyruvate kinase: pyk, CEQ48_16390.
- dADP <=> dAMP. ATP + dAMP <=> ADP + dADP (R01547, EC 2.7.4.3). Catalysed by adenylate kinase: CEQ48_13970.
- dAMP <=> Deoxyadenosine. dAMP + H2O <=> Deoxyadenosine + Orthophosphate (R02088, EC 3.1.3.5, 3.1.3.89). Catalysed by 5'-nucleotidase: CEQ48_05320; 5'/3'-nucleotidase: CEQ48_16210; 5'-deoxynucleotidase: CEQ48_09090; 5'-nucleotidase / UDP-sugar diphosphatase: ushA.
- Deoxyadenosine <=> Deoxyinosine. Deoxyadenosine + H2O <=> Deoxyinosine + Ammonia (R02556, EC 3.5.4.4). Catalysed by adenosine deaminase: CEQ48_19575.
- Deoxyadenosine <=> Adenine. Deoxyadenosine + Orthophosphate <=> Adenine + 2-Deoxy-D-ribose 1-phosphate (R02557, EC 2.4.2.1). Catalysed by purine-nucleoside phosphorylase: deoD.
- ATP <=> dATP. ATP + Formate <=> dATP + CO2 + H2O (R11634, EC 1.1.98.6). Catalysed by ribonucleoside-triphosphate reductase (formate): CEQ48_05195.
- L-Methionine <=> L-Methionine S-oxide. L-Methionine + Thioredoxin disulfide + H2O <=> L-Methionine S-oxide + Thioredoxin (R02025, EC 1.8.4.14). Catalysed by L-methionine (R)-S-oxide reductase: CEQ48_11530.
- Cob(I)yrinate a,c diamide <=> Adenosyl cobyrinate a,c diamide. Cob(I)yrinate a,c diamide + ATP <=> Adenosyl cobyrinate a,c diamide + Triphosphate (R05220, EC 2.5.1.17). Catalysed by cob(I)alamin adenosyltransferase: cobO.
- 1-(5'-Phosphoribosyl)-5-amino-4-imidazolecarboxamide <=> 5-Amino-4-imidazolecarboxyamide. 1-(5'-Phosphoribosyl)-5-amino-4-imidazolecarboxamide + Diphosphate <=> 5-Amino-4-imidazolecarboxyamide + 5-Phospho-alpha-D-ribose 1-diphosphate (R04378, EC 2.4.2.7). Catalysed by adenine phosphoribosyltransferase: CEQ48_13645.
- IMP <=> Inosine. ATP + Inosine <=> ADP + IMP (R01131, EC 2.7.1.73). Catalysed by inosine kinase: CEQ48_04460, CEQ48_13115.
- Hypoxanthine <=> Deoxyinosine. Deoxyinosine + Orthophosphate <=> Hypoxanthine + 2-Deoxy-D-ribose 1-phosphate (R02748, EC 2.4.2.1). Catalysed by purine-nucleoside phosphorylase: deoD.
- IMP <=> Hypoxanthine. IMP + Diphosphate <=> Hypoxanthine + 5-Phospho-alpha-D-ribose 1-diphosphate (R01132, EC 2.4.2.8). Catalysed by hypoxanthine phosphoribosyltransferase: hpt.
- IMP <=> GMP. IMP + Ammonia + NADP+ <=> GMP + NADPH + H+ (R01134, EC 1.7.1.7). Catalysed by GMP reductase: CEQ48_04045.
- Dimethylallyl diphosphate <=> tRNA containing 6-isopentenyladenosine. Dimethylallyl diphosphate + tRNA adenine <=> Diphosphate + tRNA containing 6-isopentenyladenosine (R01122, EC 2.5.1.75). Catalysed by tRNA dimethylallyltransferase: CEQ48_17260.
- 3-Methyl-2-oxobutanoic acid <=> L-Valine. L-Valine + Pyruvate <=> 3-Methyl-2-oxobutanoic acid + L-Alanine (R01215, EC 2.6.1.66). Catalysed by valine--pyruvate aminotransferase: CEQ48_18740; alanine-synthesizing transaminase: CEQ48_09095.
- 2-Oxobutanoate <=> Propanoyl-CoA. 2-Oxobutanoate + CoA <=> Propanoyl-CoA + Formate (R06987, EC 2.3.1.54). Catalysed by formate C-acetyltransferase: pflB.
- D-Fructose <=> D-Fructose 6-phosphate. ATP + D-Fructose <=> ADP + D-Fructose 6-phosphate (R00760, EC 2.7.1.4). Catalysed by fructokinase: CEQ48_05055.
- D-Fructose 1-phosphate <=> Glycerone phosphate. D-Fructose 1-phosphate <=> Glycerone phosphate + D-Glyceraldehyde (R02568, EC 4.1.2.13). Catalysed by fructose-bisphosphate aldolase, class II: CEQ48_16420.
- D-Fructose 1-phosphate <=> D-Fructose 1,6-bisphosphate. ATP + D-Fructose 1-phosphate <=> ADP + D-Fructose 1,6-bisphosphate (R13203, EC 2.7.1.56). Catalysed by 1-phosphofructokinase: pfkB (CEQ48_05220).
- D-Fructose <=> D-Fructose 1-phosphate. Protein N(pi)-phospho-L-histidine + D-Fructose <=> Protein histidine + D-Fructose 1-phosphate (R03232, EC 2.7.1.202). Catalysed by fructose PTS system EIIBC or EIIC component: CEQ48_05215.
- alpha-D-Glucose <=> beta-D-Glucose (R01602, EC 5.1.3.3). Catalysed by aldose 1-epimerase: galM.
- alpha-D-Glucose 6-phosphate <=> alpha-D-Glucose. Protein N(pi)-phospho-L-histidine + D-Glucose <=> Protein histidine + alpha-D-Glucose 6-phosphate (R02738, EC 2.7.1.199). Catalysed by sugar PTS system EIIA component: CEQ48_14080; glucose PTS system EIICB or EIICBA component: CEQ48_08905; maltose/glucose PTS system EIICB component: CEQ48_14930.
- CTP <=> CMP. CTP + H2O <=> CMP + Diphosphate (R00515, EC 3.6.1.9). Catalysed by nucleoside triphosphate diphosphatase: CEQ48_06790.
- CMP <=> Cytosine. CMP + H2O <=> Cytosine + D-Ribose 5-phosphate (R00510, EC 3.2.2.10). Catalysed by pyrimidine/purine-5'-nucleotide nucleosidase: CEQ48_14420.
- CMP <=> Cytidine. CMP + H2O <=> Cytidine + Orthophosphate (R00511, EC 3.1.3.5, 3.1.3.-). Catalysed by 5'-nucleotidase: CEQ48_05320; 5'/3'-nucleotidase: CEQ48_16210; pyrimidine 5'-nucleotidase: CEQ48_00220; 5'-nucleotidase / UDP-sugar diphosphatase: ushA.
- Cytidine <=> Uridine. Cytidine + H2O <=> Uridine + Ammonia (R01878, EC 3.5.4.5). Catalysed by cytidine deaminase: CEQ48_12615.
- Cytidine <=> Cytosine. Cytidine + Orthophosphate <=> Cytosine + alpha-D-Ribose 1-phosphate (R02296, EC 2.4.2.2). Catalysed by purine/pyrimidine-nucleoside phosphorylase: CEQ48_03380.
- CMP <=> Cytidine. ATP + Cytidine <=> ADP + CMP (R00513, EC 2.7.1.48). Catalysed by uridine kinase: CEQ48_13720.
- CMP <=> Cytidine. UTP + Cytidine <=> UDP + CMP (R00516). Catalysed by uridine kinase: CEQ48_13720.
- CMP <=> Cytidine. GTP + Cytidine <=> GDP + CMP (R00517, EC 2.7.1.48). Catalysed by uridine kinase: CEQ48_13720.
- CMP <=> Cytidine. dATP + Cytidine <=> dADP + CMP (R01548). Catalysed by uridine kinase: CEQ48_13720.
- CMP <=> Cytidine. dGTP + Cytidine <=> dGDP + CMP (R02091). Catalysed by uridine kinase: CEQ48_13720.
- CMP <=> Cytidine. dCTP + Cytidine <=> dCDP + CMP (R02371). Catalysed by uridine kinase: CEQ48_13720.
- CMP <=> Cytidine. dUTP + Cytidine <=> dUDP + CMP (R02372). Catalysed by uridine kinase: CEQ48_13720.
- CDP <=> CMP. ATP + CMP <=> ADP + CDP (R00512, EC 2.7.4.25). Catalysed by CMP/dCMP kinase: CEQ48_09410.
- dUMP <=> dCMP. dCMP + H2O <=> dUMP + Ammonia (R01663, EC 3.5.4.12). Catalysed by dCMP deaminase: CEQ48_01690.
- dUTP <=> UTP. UTP + Formate <=> dUTP + CO2 + H2O (R11635, EC 1.1.98.6). Catalysed by ribonucleoside-triphosphate reductase (formate): CEQ48_05195.
- CTP <=> dCTP. CTP + Formate <=> dCTP + CO2 + H2O (R11636, EC 1.1.98.6). Catalysed by ribonucleoside-triphosphate reductase (formate): CEQ48_05195.
- Glutaconyl-1-CoA <=> Crotonoyl-CoA. Glutaconyl-1-CoA <=> Crotonoyl-CoA + CO2 (R03028, EC 1.3.8.6, 7.2.4.5). Catalysed by carboxybiotin decarboxylase: CEQ48_14790, CEQ48_16075.
- L-Serine <=> D-Serine (R00589, EC 5.1.1.10). Catalysed by amino-acid racemase: alr.
- L-Serine <=> Dehydroalanine. L-Serine <=> Dehydroalanine + H2O (R00590, EC 4.3.1.17). Catalysed by L-serine dehydratase: CEQ48_05020, CEQ48_12225.
- L-Serine <=> 5,10-Methylenetetrahydromethanopterin. L-Serine + 5,6,7,8-Tetrahydromethanopterin <=> 5,10-Methylenetetrahydromethanopterin + Glycine + H2O (R09099, EC 2.1.2.1). Catalysed by glycine hydroxymethyltransferase: glyA.
- Chitin <=> N-Acetyl-D-glucosamine. Chitin + H2O <=> N-Acetyl-D-glucosamine + Chitin (R01206, EC 3.2.1.14). Catalysed by chitinase: CEQ48_02705, CEQ48_09210.
- Chitin <=> Chitobiose. Chitin + H2O <=> Chitobiose + Chitin (R02334, EC 3.2.1.14). Catalysed by chitinase: CEQ48_02705, CEQ48_09210.
- Chitobiose <=> N-Acetyl-D-glucosamine. Chitobiose + H2O <=> 2 N-Acetyl-D-glucosamine (R00022, EC 3.2.1.52). Catalysed by beta-N-acetylhexosaminidase: CEQ48_05480, CEQ48_15410; hexosaminidase: CEQ48_07860, CEQ48_15795.
- Chitobiose <=> N-Acetyl-alpha-D-glucosamine 1-phosphate. Chitobiose + Orthophosphate <=> N-Acetyl-D-glucosamine + N-Acetyl-alpha-D-glucosamine 1-phosphate (R09942, EC 2.4.1.280). Catalysed by N,N'-diacetylchitobiose phosphorylase: CEQ48_15800.
- Uroporphyrinogen I <=> Coproporphyrinogen I. Uroporphyrinogen I <=> Coproporphyrinogen I + 4 CO2 (R04972, EC 4.1.1.37). Catalysed by uroporphyrinogen decarboxylase: CEQ48_17375.
- Hydroxyproline <=> L-1-Pyrroline-3-hydroxy-5-carboxylate. Hydroxyproline + NAD+ <=> L-1-Pyrroline-3-hydroxy-5-carboxylate + NADH + H+ (R03291, EC 1.5.1.2). Catalysed by pyrroline-5-carboxylate reductase: CEQ48_16515.
- Hydroxyproline <=> L-1-Pyrroline-3-hydroxy-5-carboxylate. Hydroxyproline + NADP+ <=> L-1-Pyrroline-3-hydroxy-5-carboxylate + NADPH + H+ (R03293, EC 1.5.1.2). Catalysed by pyrroline-5-carboxylate reductase: CEQ48_16515.
- alpha-D-Ribose 1-phosphate <=> D-Ribose 5-phosphate (R01057, EC 5.4.2.2, 5.4.2.7). Catalysed by phosphoglucomutase: CEQ48_08490; phosphopentomutase: CEQ48_07275.
- UMP <=> UTP. UTP + H2O <=> UMP + Diphosphate (R00662, EC 3.6.1.9). Catalysed by nucleoside triphosphate diphosphatase: CEQ48_06790.
- UMP <=> Uridine. UMP + H2O <=> Uridine + Orthophosphate (R00963, EC 3.1.3.5, 3.1.3.-). Catalysed by 5'-nucleotidase: CEQ48_05320; 5'/3'-nucleotidase: CEQ48_16210; pyrimidine 5'-nucleotidase: CEQ48_00220; 5'-nucleotidase / UDP-sugar diphosphatase: ushA.
- UMP <=> Uracil. UMP + Diphosphate <=> Uracil + 5-Phospho-alpha-D-ribose 1-diphosphate (R00966, EC 2.4.2.9). Catalysed by uracil phosphoribosyltransferase: CEQ48_07825.
- UMP <=> Uridine. UTP + Uridine <=> UDP + UMP (R00967). Catalysed by uridine kinase: CEQ48_13720.
- UMP <=> Uridine. GTP + Uridine <=> GDP + UMP (R00968, EC 2.7.1.48). Catalysed by uridine kinase: CEQ48_13720.
- UMP <=> Uridine. ITP + Uridine <=> IDP + UMP (R00970). Catalysed by uridine kinase: CEQ48_13720.
- UMP <=> Uridine. dGTP + Uridine <=> dGDP + UMP (R01880). Catalysed by uridine kinase: CEQ48_13720.
- UMP <=> Uridine. dTTP + Uridine <=> dTDP + UMP (R02097). Catalysed by uridine kinase: CEQ48_13720.
- UMP <=> Uridine. dCTP + Uridine <=> dCDP + UMP (R02327). Catalysed by uridine kinase: CEQ48_13720.
- UMP <=> Uridine. dUTP + Uridine <=> dUDP + UMP (R02332). Catalysed by uridine kinase: CEQ48_13720.
- UMP <=> Uracil. UMP + H2O <=> Uracil + D-Ribose 5-phosphate (R12955, EC 3.2.2.10). Catalysed by pyrimidine/purine-5'-nucleotide nucleosidase: CEQ48_14420.
- Riboflavin <=> FMN. FMN + H2O <=> Riboflavin + Orthophosphate (R00548, EC 3.1.3.102). Catalysed by FMN hydrolase / 5-amino-6-(5-phospho-D-ribitylamino)uracil phosphatase: CEQ48_19360.
- Thiamin diphosphate <=> Thiamin monophosphate. Thiamin diphosphate + H2O <=> Thiamin monophosphate + Orthophosphate (R00615, EC 3.6.1.-). Catalysed by ribosome biogenesis GTPase / thiamine phosphate phosphatase: rsgA.
- Thiamin diphosphate <=> Thiamin triphosphate. Thiamin diphosphate + ADP <=> Thiamin triphosphate + AMP (R11319, EC 2.7.4.3). Catalysed by adenylate kinase: CEQ48_13970.
- Inositol 1-phosphate <=> myo-Inositol. Inositol 1-phosphate + H2O <=> myo-Inositol + Orthophosphate (R01185, EC 3.1.3.25). Catalysed by myo-inositol-1(or 4)-monophosphatase: CEQ48_15145.
- Menaquinone <=> Menaquinol. Menaquinone + H+ + NADH <=> Menaquinol + NAD+ (R02964, EC 1.6.5.2). Catalysed by NAD(P)H dehydrogenase (quinone): wrbA (CEQ48_03230), CEQ48_08170.
- 2-Polyprenyl-6-methoxyphenol <=> 2-Polyprenyl-6-methoxy-1,4-benzoquinone. 2-Polyprenyl-6-methoxyphenol + Oxygen <=> 2-Polyprenyl-6-methoxy-1,4-benzoquinone + H2O (R08773, EC 1.14.13.-). Catalysed by 2-octaprenyl-6-methoxyphenol hydroxylase: CEQ48_06665.
- 2-Polyprenyl-6-methoxy-1,4-benzoquinone <=> 2-Polyprenyl-3-methyl-6-methoxy-1,4-benzoquinone. 2-Polyprenyl-6-methoxy-1,4-benzoquinone + S-Adenosyl-L-methionine <=> 2-Polyprenyl-3-methyl-6-methoxy-1,4-benzoquinone + S-Adenosyl-L-homocysteine (R08774). Catalysed by demethylmenaquinone methyltransferase / 2-methoxy-6-polyprenyl-1,4-benzoquinol methylase: CEQ48_19150.
- 2-Polyprenyl-3-methyl-6-methoxy-1,4-benzoquinone <=> 2-Polyprenyl-3-methyl-5-hydroxy-6-methoxy-1,4-benzoquinone. 2-Polyprenyl-3-methyl-6-methoxy-1,4-benzoquinone + Reduced acceptor + Oxygen <=> 2-Polyprenyl-3-methyl-5-hydroxy-6-methoxy-1,4-benzoquinone + Acceptor + H2O (R08775, EC 1.14.13.-). Catalysed by 3-demethoxyubiquinol 3-hydroxylase: ubiF.
- Links Ubiquinol and Ubiquinone. 2 Ubiquinol + Oxygen + 4 H+ <=> 2 Ubiquinone + 2 H2O + 4 H+ (R11325, EC 7.1.1.7). Catalysed by cytochrome bd ubiquinol oxidase subunit I: CEQ48_09800, CEQ48_11185; cytochrome bd ubiquinol oxidase subunit II: cydB (CEQ48_09805), CEQ48_11190.
- L-Aspartate 4-semialdehyde <=> Carboxynorspermidine. 1,3-Diaminopropane + L-Aspartate 4-semialdehyde + NADPH + H+ <=> Carboxynorspermidine + H2O + NADP+ (R09080, EC 1.5.1.43). Catalysed by carboxynorspermidine synthase: CEQ48_10950.
- Carboxynorspermidine <=> Norspermidine. Carboxynorspermidine <=> Norspermidine + CO2 (R09082, EC 4.1.1.96). Catalysed by carboxynorspermidine decarboxylase: nspC (CEQ48_10955).
- meso-2,6-Diaminoheptanedioate <=> UDP-N-acetylmuramoyl-L-alanyl-gamma-D-glutamyl-meso-2,6-diaminopimelate. ATP + UDP-N-acetylmuramoyl-L-alanyl-D-glutamate + meso-2,6-Diaminoheptanedioate <=> ADP + Orthophosphate + UDP-N-acetylmuramoyl-L-alanyl-gamma-D-glutamyl-meso-2,6-diaminopimelate (R02788, EC 6.3.2.13). Catalysed by UDP-N-acetylmuramoyl-L-alanyl-D-glutamate--2,6-diaminopimelate ligase: CEQ48_07000.
- UDP-N-acetylmuramoyl-L-alanyl-gamma-D-glutamyl-meso-2,6-diaminopimelate <=> UDP-N-acetylmuramoyl-L-alanyl-D-glutamyl-6-carboxy-L-lysyl-D-alanyl-D-alanine. ATP + UDP-N-acetylmuramoyl-L-alanyl-gamma-D-glutamyl-meso-2,6-diaminopimelate + D-Alanyl-D-alanine <=> ADP + Orthophosphate + UDP-N-acetylmuramoyl-L-alanyl-D-glutamyl-6-carboxy-L-lysyl-D-alanyl-D-alanine (R04617, EC 6.3.2.10). Catalysed by UDP-N-acetylmuramoyl-tripeptide--D-alanyl-D-alanine ligase: murF (CEQ48_07005).
- UDP-N-acetylmuramoyl-L-alanyl-D-glutamyl-6-carboxy-L-lysyl-D-alanyl-D-alanine <=> Undecaprenyl-diphospho-N-acetylmuramoyl-L-alanyl-D-glutamyl-meso-2,6-diaminopimeloyl-D-alanyl-D-alanine. UDP-N-acetylmuramoyl-L-alanyl-D-glutamyl-6-carboxy-L-lysyl-D-alanyl-D-alanine + di-trans,poly-cis-Undecaprenyl phosphate <=> UMP + Undecaprenyl-diphospho-N-acetylmuramoyl-L-alanyl-D-glutamyl-meso-2,6-diaminopimeloyl-D-alanyl-D-alanine (R05630, EC 2.7.8.13). Catalysed by phospho-N-acetylmuramoyl-pentapeptide-transferase: CEQ48_07010.
- Undecaprenyl-diphospho-N-acetylmuramoyl-L-alanyl-D-glutamyl-meso-2,6-diaminopimeloyl-D-alanyl-D-alanine <=> Undecaprenyl-diphospho-N-acetylmuramoyl-(N-acetylglucosamine)-L-alanyl-D-glutamyl-meso-2,6-diaminopimeloyl-D-alanyl-D-alanine. Undecaprenyl-diphospho-N-acetylmuramoyl-L-alanyl-D-glutamyl-meso-2,6-diaminopimeloyl-D-alanyl-D-alanine + UDP-N-acetyl-alpha-D-glucosamine <=> Undecaprenyl-diphospho-N-acetylmuramoyl-(N-acetylglucosamine)-L-alanyl-D-glutamyl-meso-2,6-diaminopimeloyl-D-alanyl-D-alanine + UDP (R05032, EC 2.4.1.227). Catalysed by UDP-N-acetylglucosamine--N-acetylmuramyl-(pentapeptide) pyrophosphoryl-undecaprenol N-acetylglucosamine transferase: murG (CEQ48_07025).
- UDP-glucose <=> D-Glucose 1-phosphate. UDP-glucose + H2O <=> UMP + D-Glucose 1-phosphate (R00287, EC 3.6.1.9). Catalysed by nucleoside triphosphate diphosphatase: CEQ48_06790.
- Sucrose <=> D-Glucose + D-Fructose. Sucrose + H2O <=> D-Fructose + D-Glucose (R00801, EC 3.2.1.26). Catalysed by beta-fructofuranosidase: CEQ48_05060.
- alpha,alpha'-Trehalose 6-phosphate <=> D-Glucose. H2O + alpha,alpha'-Trehalose 6-phosphate <=> D-Glucose + D-Glucose 6-phosphate (R00837, EC 3.2.1.93). Catalysed by trehalose-6-phosphate hydrolase: treC (CEQ48_14360).
- O-Succinyl-L-homoserine <=> 2-Oxobutanoate. O-Succinyl-L-homoserine + H2O <=> 2-Oxobutanoate + Succinate + Ammonia (R00999, EC 2.5.1.48). Catalysed by cystathionine gamma-synthase: metB.
- O-Succinyl-L-homoserine <=> L-Homocysteine. O-Succinyl-L-homoserine + Hydrogen sulfide <=> L-Homocysteine + Succinate (R01288, EC 2.5.1.48). Catalysed by cystathionine gamma-synthase: metB.
- 3-Hydroxyanthranilate <=> Cinnavalininate. 2 3-Hydroxyanthranilate + 4 Oxygen <=> Cinnavalininate + 2 Superoxide + 2 Hydrogen peroxide + 2 H+ (R02670, EC 1.11.1.21, 1.11.1.6). Catalysed by catalase: CEQ48_11135; catalase-peroxidase: katG.
- Nicotinate D-ribonucleotide <=> Nicotinate. Nicotinate D-ribonucleotide + Diphosphate + ADP + Orthophosphate <=> Nicotinate + 5-Phospho-alpha-D-ribose 1-diphosphate + ATP + H2O + H+ (R01724, EC 6.3.4.21). Catalysed by nicotinate phosphoribosyltransferase: pncB (CEQ48_02185).
- Nicotinate <=> Nicotinamide. Nicotinamide + H2O <=> Nicotinate + Ammonia (R01268, EC 3.5.1.19). Catalysed by nicotinamidase/pyrazinamidase: CEQ48_04835.
- Nicotinate D-ribonucleotide <=> Deamino-NAD+. Deamino-NAD+ + H2O <=> AMP + Nicotinate D-ribonucleotide (R03004, EC 3.6.1.22, 3.6.1.9). Catalysed by NAD+ diphosphatase: CEQ48_17380; nucleoside triphosphate diphosphatase: CEQ48_06790.
- Nicotinate D-ribonucleotide <=> Nicotinate D-ribonucleoside. Nicotinate D-ribonucleotide + H2O <=> Nicotinate D-ribonucleoside + Orthophosphate (R03346, EC 3.1.3.5). Catalysed by 5'-nucleotidase: CEQ48_05320; 5'/3'-nucleotidase: CEQ48_16210; 5'-nucleotidase / UDP-sugar diphosphatase: ushA.
- Nicotinate D-ribonucleoside <=> Nicotinate. Nicotinate D-ribonucleoside + Orthophosphate <=> Nicotinate + alpha-D-Ribose 1-phosphate + H+ (R02295, EC 2.4.2.1). Catalysed by purine-nucleoside phosphorylase: deoD.
- NAD+ <=> NADP+. ATP + NAD+ <=> ADP + NADP+ (R00104, EC 2.7.1.23). Catalysed by NAD+ kinase: ppnK (CEQ48_14655).
- NAD+ <=> NADP+. NADPH + NAD+ <=> NADP+ + NADH (R00112, EC 1.6.1.1). Catalysed by NAD(P) transhydrogenase: CEQ48_19465.
- NAD+ <=> Nicotinamide. NAD+ + Histone N6-acetyl-L-lysine + H2O <=> Nicotinamide + Histone-L-lysine + O-Acetyl-ADP-ribose + H+ (R10633, EC 2.3.1.286). Catalysed by NAD-dependent protein deacetylase/lipoamidase: CEQ48_11480.
- NAD+ <=> Nicotinamide. NAD+ + Protein N6-acetyl-L-lysine + H2O <=> Nicotinamide + Protein lysine + O-Acetyl-ADP-ribose + H+ (R10634, EC 2.3.1.286). Catalysed by NAD-dependent protein deacetylase/lipoamidase: CEQ48_11480.
- NAD+ <=> NADP+. NADPH + NAD+ + H+ <=> NADP+ + NADH + H+ (R13176, EC 7.1.1.1). Catalysed by proton-translocating NAD(P)+ transhydrogenase subunit alpha: pntA (CEQ48_05405); proton-translocating NAD(P)+ transhydrogenase subunit beta: CEQ48_05410.
- dGDP <=> dGTP. dGTP + Pyruvate <=> dGDP + Phosphoenolpyruvate (R01858, EC 2.7.1.40). Catalysed by pyruvate kinase: pyk, CEQ48_16390.
- dGDP <=> dGMP. ATP + dGMP <=> ADP + dGDP (R02090, EC 2.7.4.8). Catalysed by guanylate kinase: CEQ48_05515.
- dCDP <=> dCMP. ATP + dCMP <=> ADP + dCDP (R01665, EC 2.7.4.25). Catalysed by CMP/dCMP kinase: CEQ48_09410.
- L-Alanine <=> Pyruvate. L-Alanine + NAD+ + H2O <=> Pyruvate + Ammonia + NADH + H+ (R00396, EC 1.4.1.1). Catalysed by alanine dehydrogenase: ald (CEQ48_09510).
- L-Alanine <=> D-Alanine (R00401, EC 5.1.1.1). Catalysed by alanine racemase: alr (CEQ48_17135).
- Formate <=> CO2. Formate + NAD+ <=> H+ + CO2 + NADH (R00519, EC 1.17.1.9). Catalysed by formate dehydrogenase iron-sulfur subunit: CEQ48_11460; formate dehydrogenase subunit gamma: CEQ48_11465.
- L-Citrulline <=> L-Arginine. L-Arginine + H2O <=> L-Citrulline + Ammonia (R00552, EC 3.5.3.6). Catalysed by arginine deiminase: arcA (CEQ48_16755).
- L-Arginine <=> D-Arginine (R00567, EC 5.1.1.10). Catalysed by amino-acid racemase: alr.
- Indole <=> L-Tryptophan. L-Tryptophan + H2O <=> Indole + Pyruvate + Ammonia (R00673, EC 4.1.99.1). Catalysed by tryptophanase: tnaA (CEQ48_01940).
- Indole <=> L-Tryptophan. L-Serine + Indole <=> L-Tryptophan + H2O (R00674, EC 4.2.1.20). Catalysed by tryptophan synthase alpha chain: CEQ48_12920; tryptophan synthase beta chain: trpB.
- Pyridoxal phosphate <=> Pyridoxamine phosphate. Pyridoxamine phosphate + H2O + Oxygen <=> Pyridoxal phosphate + Ammonia + Hydrogen peroxide (R00277, EC 1.4.3.5). Catalysed by pyridoxamine 5'-phosphate oxidase: pdxH.
- D-Gluconic acid <=> 6-Phospho-D-gluconate. ATP + D-Gluconic acid <=> ADP + 6-Phospho-D-gluconate (R01737, EC 2.7.1.12). Catalysed by gluconokinase: idnK (CEQ48_17620).
- 2-Dehydro-3-deoxy-D-gluconate <=> (4S)-4,6-Dihydroxy-2,5-dioxohexanoate. 2-Dehydro-3-deoxy-D-gluconate + NAD+ <=> (4S)-4,6-Dihydroxy-2,5-dioxohexanoate + NADH + H+ (R01542, EC 1.1.1.127). Catalysed by 2-dehydro-3-deoxy-D-gluconate 5-dehydrogenase: kduD (CEQ48_01560).
- O-Phospho-L-serine <=> L-Cysteine. O-Phospho-L-serine + Hydrogen sulfide <=> L-Cysteine + Orthophosphate (R07274, EC 2.5.1.47). Catalysed by cysteine synthase: CEQ48_13605, cysK.
- Thymine <=> Thymidine. Thymidine + Orthophosphate <=> Thymine + 2-Deoxy-D-ribose 1-phosphate (R01570, EC 2.4.2.2, 2.4.2.4). Catalysed by thymidine phosphorylase: deoA (CEQ48_07270); purine/pyrimidine-nucleoside phosphorylase: CEQ48_03380.
- Thymidine <=> dTMP. ATP + Thymidine <=> ADP + dTMP (R01567, EC 2.7.1.21). Catalysed by thymidine kinase: CEQ48_12930.
- dTTP <=> dTMP. dTTP + H2O <=> dTMP + Diphosphate (R11323, EC 3.6.1.9). Catalysed by nucleoside triphosphate diphosphatase: CEQ48_06790.
- dTMP <=> Thymine. dTMP + H2O <=> Thymine + 2-Deoxy-D-ribose 1-phosphate (R12956, EC 3.2.2.10). Catalysed by pyrimidine/purine-5'-nucleotide nucleosidase: CEQ48_14420.
- Thymidine <=> dTMP. dTMP + H2O <=> Thymidine + Orthophosphate (R01569, EC 3.1.3.5, 3.1.3.89, 3.1.3.-). Catalysed by 5'-nucleotidase: CEQ48_05320; 5'/3'-nucleotidase: CEQ48_16210; 5'-deoxynucleotidase: CEQ48_09090; pyrimidine 5'-nucleotidase: CEQ48_00220; 5'-nucleotidase / UDP-sugar diphosphatase: ushA.
- 7,8-Diaminononanoate <=> 8-Amino-7-(carboxyamino)nonanoate. 7,8-Diaminononanoate + CO2 <=> 8-Amino-7-(carboxyamino)nonanoate (R12933, EC 6.3.3.3). Catalysed by dethiobiotin synthetase: bioD.
- 3-Hydroxypimeloyl-CoA <=> 3-Oxopimeloyl-CoA. 3-Hydroxypimeloyl-CoA + NAD+ <=> 3-Oxopimeloyl-CoA + NADH + H+ (R05305, EC 1.1.1.35). Catalysed by 3-hydroxyacyl-CoA dehydrogenase / enoyl-CoA hydratase / 3-hydroxybutyryl-CoA epimerase: CEQ48_13675; 3-hydroxyacyl-CoA dehydrogenase / enoyl-CoA hydratase / 3-hydroxybutyryl-CoA epimerase / enoyl-CoA isomerase: fadB.
- 3-Oxopimeloyl-CoA <=> Glutaryl-CoA. 3-Oxopimeloyl-CoA + CoA <=> Glutaryl-CoA + Acetyl-CoA (R05586, EC 2.3.1.16). Catalysed by acetyl-CoA acyltransferase: fadI, fadA.
- Biotin <=> Biotinyl-5'-AMP. ATP + Biotin <=> Diphosphate + Biotinyl-5'-AMP (R01074, EC 6.3.4.15). Catalysed by BirA family transcriptional regulator, biotin operon repressor / biotin---[acetyl-CoA-carboxylase] ligase: CEQ48_17460.
- Biotinyl-5'-AMP <=> Holo-[carboxylase]. Biotinyl-5'-AMP + Apo-[carboxylase] <=> AMP + Holo-[carboxylase] (R05145, EC 6.3.4.15). Catalysed by BirA family transcriptional regulator, biotin operon repressor / biotin---[acetyl-CoA-carboxylase] ligase: CEQ48_17460.
- HCO3- <=> CO2. HCO3- + H+ <=> CO2 + H2O (R10092, EC 4.2.1.1). Catalysed by carbonic anhydrase: CEQ48_15915; carbonic anhydrase: CEQ48_01465.
- Starch <=> Dextrin. Starch <=> Dextrin + Maltose (R02112, EC 3.2.1.1). Catalysed by alpha-amylase: CEQ48_01770.
- Maltodextrin <=> Maltose. Maltodextrin + H2O <=> Maltose (R11262, EC 3.2.1.1). Catalysed by alpha-amylase: CEQ48_01770.
- Maltose <=> D-Glucose. Amylose + n D-Glucose <=> n Maltose (R05196, EC 2.4.1.25). Catalysed by 4-alpha-glucanotransferase: CEQ48_02785.
- S-Adenosyl-L-homocysteine <=> S-Inosyl-L-homocysteine. S-Adenosyl-L-homocysteine + H2O <=> S-Inosyl-L-homocysteine + Ammonia (R00193, EC 3.5.4.28). Catalysed by 5-methylthioadenosine/S-adenosylhomocysteine deaminase: CEQ48_11825.
- Tetrahydrobiopterin <=> 4a-Hydroxytetrahydrobiopterin. L-Phenylalanine + Tetrahydrobiopterin + Oxygen <=> L-Tyrosine + 4a-Hydroxytetrahydrobiopterin (R07211, EC 1.14.16.1). Catalysed by phenylalanine-4-hydroxylase: CEQ48_01630.
- 4a-Hydroxytetrahydrobiopterin <=> Dihydrobiopterin. 4a-Hydroxytetrahydrobiopterin <=> Dihydrobiopterin + H2O (R04734, EC 4.2.1.96). Catalysed by 4a-hydroxytetrahydrobiopterin dehydratase: CEQ48_01625.
- Tetrahydrobiopterin <=> 7,8-Dihydrobiopterin. Tetrahydrobiopterin + NADP+ <=> 7,8-Dihydrobiopterin + NADPH + H+ (R11765, EC 1.5.1.3). Catalysed by dihydrofolate reductase: CEQ48_16665.
- O-Acetyl-L-serine <=> S-Sulfo-L-cysteine. O-Acetyl-L-serine + Thiosulfate <=> S-Sulfo-L-cysteine + Acetate (R03132, EC 2.5.1.144). Catalysed by S-sulfo-L-cysteine synthase (O-acetyl-L-serine-dependent): CEQ48_16185.
- N-Acetylneuraminate <=> N-Acetyl-D-mannosamine. N-Acetylneuraminate <=> N-Acetyl-D-mannosamine + Pyruvate (R01811, EC 4.1.3.3). Catalysed by N-acetylneuraminate lyase: CEQ48_09935.
- Reduced FMN <=> FMN. Reduced FMN + NADP+ <=> FMN + NADPH + H+ (R05706, EC 1.5.1.38). Catalysed by FMN reductase (NADPH): CEQ48_15280.
- Reduced FMN <=> Prenylated FMNH2. Dimethylallyl phosphate + Reduced FMN <=> Prenylated FMNH2 + Orthophosphate (R11225, EC 2.5.1.129). Catalysed by flavin prenyltransferase: CEQ48_06310.
- S-(Hydroxymethyl)glutathione <=> S-Formylglutathione. S-(Hydroxymethyl)glutathione + NAD+ <=> S-Formylglutathione + NADH + H+ (R06983, EC 1.1.1.284). Catalysed by S-(hydroxymethyl)glutathione dehydrogenase / alcohol dehydrogenase: CEQ48_14575.
- S-Formylglutathione <=> Formate. S-Formylglutathione + H2O <=> Formate + Glutathione (R00527, EC 3.1.2.12). Catalysed by S-formylglutathione hydrolase: fghA (CEQ48_14580).
- Trimethylamine <=> Trimethylamine N-oxide. Trimethylamine + 2 Ferricytochrome c + H2O <=> Trimethylamine N-oxide + 2 Ferrocytochrome c + 2 H+ (R02560, EC 1.7.2.3). Catalysed by trimethylamine-N-oxide reductase (cytochrome c): torA (CEQ48_10610).
- Molybdoenzyme molybdenum cofactor <=> Guanylyl molybdenum cofactor. Molybdoenzyme molybdenum cofactor + GTP <=> Guanylyl molybdenum cofactor + Diphosphate (R11581, EC 2.7.7.77). Catalysed by molybdenum cofactor guanylyltransferase: CEQ48_11380.
- 5-Oxoproline <=> L-Glutamate. ATP + 5-Oxoproline + 2 H2O <=> ADP + Orthophosphate + L-Glutamate (R00251, EC 3.5.2.9). Catalysed by 5-oxoprolinase (ATP-hydrolysing) subunit A: CEQ48_04550; 5-oxoprolinase (ATP-hydrolysing) subunit C: CEQ48_04540.
- Propanoate <=> Propanoyl-CoA. ATP + Propanoate + CoA <=> AMP + Diphosphate + Propanoyl-CoA (R00925, EC 6.2.1.1). Catalysed by acetyl-CoA synthetase: acs.
- Propanoate <=> Propanoyl phosphate. ATP + Propanoate <=> ADP + Propanoyl phosphate (R01353, EC 2.7.2.1). Catalysed by acetate kinase: CEQ48_04190, CEQ48_13265.
- D-Galactosamine 6-phosphate <=> D-Tagatose 6-phosphate. D-Galactosamine 6-phosphate + H2O <=> D-Tagatose 6-phosphate + Ammonia (R08365, EC 3.5.99.-). Catalysed by D-galactosamine 6-phosphate deaminase/isomerase: CEQ48_13410.
- D-Tagatose 6-phosphate <=> D-Tagatose 1,6-bisphosphate. D-Tagatose 6-phosphate + ATP <=> D-Tagatose 1,6-bisphosphate + ADP (R03236, EC 2.7.1.11). Catalysed by 6-phosphofructokinase 1: pfkA.
- D-Tagatose 1,6-bisphosphate <=> D-Glyceraldehyde 3-phosphate. D-Tagatose 1,6-bisphosphate <=> Glycerone phosphate + D-Glyceraldehyde 3-phosphate (R01069, EC 4.1.2.40). Catalysed by tagatose 1,6-diphosphate aldolase GatY/KbaY: CEQ48_13380; D-tagatose-1,6-bisphosphate aldolase subunit GatZ/KbaZ: CEQ48_13415.
- D-Tagatose 6-phosphate <=> D-Tagatose 1,6-bisphosphate. CTP + D-Tagatose 6-phosphate <=> CDP + D-Tagatose 1,6-bisphosphate (R03237, EC 2.7.1.11). Catalysed by 6-phosphofructokinase 1: pfkA.
- D-Tagatose 6-phosphate <=> D-Tagatose 1,6-bisphosphate. UTP + D-Tagatose 6-phosphate <=> UDP + D-Tagatose 1,6-bisphosphate (R03238, EC 2.7.1.11). Catalysed by 6-phosphofructokinase 1: pfkA.
- D-Tagatose 6-phosphate <=> D-Tagatose 1,6-bisphosphate. ITP + D-Tagatose 6-phosphate <=> IDP + D-Tagatose 1,6-bisphosphate (R03239, EC 2.7.1.11). Catalysed by 6-phosphofructokinase 1: pfkA.
- myo-Inositol 4-phosphate <=> myo-Inositol. myo-Inositol 4-phosphate + H2O <=> myo-Inositol + Orthophosphate (R01186, EC 3.1.3.25). Catalysed by myo-inositol-1(or 4)-monophosphatase: CEQ48_15145.
- Putrescine <=> N-Acetylputrescine. Acetyl-CoA + Putrescine <=> CoA + N-Acetylputrescine (R01154, EC 2.3.1.57). Catalysed by diamine N-acetyltransferase: CEQ48_03480.
- Putrescine <=> Carboxyspermidine. Putrescine + L-Aspartate 4-semialdehyde + NADPH + H+ <=> Carboxyspermidine + H2O + NADP+ (R09079, EC 1.5.1.43). Catalysed by carboxynorspermidine synthase: CEQ48_10950.
- Carboxyspermidine <=> Spermidine. Carboxyspermidine <=> Spermidine + CO2 (R09081, EC 4.1.1.96). Catalysed by carboxynorspermidine decarboxylase: nspC.
- 3,4-Dihydroxymandelaldehyde <=> 3,4-Dihydroxyphenylethyleneglycol. 3,4-Dihydroxyphenylethyleneglycol + NAD+ <=> 3,4-Dihydroxymandelaldehyde + NADH + H+ (R04880, EC 1.1.1.1). Catalysed by S-(hydroxymethyl)glutathione dehydrogenase / alcohol dehydrogenase: CEQ48_14575; acetaldehyde dehydrogenase / alcohol dehydrogenase: CEQ48_08795.
- L-Glutamate 5-semialdehyde <=> L-Glutamate. L-Glutamate 5-semialdehyde + NAD+ + H2O <=> L-Glutamate + NADH + H+ (R00245, EC 1.2.1.88). Catalysed by RHH-type transcriptional regulator, proline utilization regulon repressor / proline dehydrogenase / delta 1-pyrroline-5-carboxylate dehydrogenase: CEQ48_03090.
- 3'-Phosphoadenylyl sulfate <=> Adenylyl sulfate. 3'-Phosphoadenylyl sulfate + H2O <=> Adenylyl sulfate + Orthophosphate (R00508, EC 3.1.3.7). Catalysed by 3'(2'), 5'-bisphosphate nucleotidase: cysQ (CEQ48_19715).
- Lactose <=> alpha-D-Glucose + D-Galactose. Lactose + H2O <=> alpha-D-Glucose + D-Galactose (R01678, EC 3.2.1.23). Catalysed by beta-galactosidase: lacZ (CEQ48_07325).
- Raffinose <=> Sucrose. Raffinose + H2O <=> D-Galactose + Sucrose (R01103, EC 3.2.1.22). Catalysed by alpha-galactosidase: CEQ48_10615.
- Raffinose <=> Melibiose. Raffinose + H2O <=> Melibiose + D-Fructose (R02410, EC 3.2.1.26). Catalysed by beta-fructofuranosidase: CEQ48_05060.
- Melibiose <=> D-Glucose. Melibiose + H2O <=> D-Galactose + D-Glucose (R01101, EC 3.2.1.22). Catalysed by alpha-galactosidase: CEQ48_10615.
- Stachyose <=> D-Gal alpha 1->6D-Gal alpha 1->6D-Glucose. Stachyose + H2O <=> D-Gal alpha 1->6D-Gal alpha 1->6D-Glucose + D-Fructose (R03635, EC 3.2.1.26). Catalysed by beta-fructofuranosidase: CEQ48_05060.

This pathway is Metabolic pathways - Vibrio tarriae.
KEGG pathway vti01100
